Galactose metabolism in Escherichia coli chi7122
Subsystem of AGORA2 Escherichia coli chi7122, a genome-scale metabolic model of Escherichia coli chi7122, version 2.01. It holds 15 reactions and 19 genes.

- 6-Phospho-D-galactose ⇌ D-Tagatose 6-phosphate in the cytosol. galactose-6-phosphate isomerase (EC 5.3.1.26), encoded by BN16_RS21130 or WP_000151734.1.
- Galactitol 1-phosphate + Nicotinamide adenine dinucleotide ⇌ proton + Nicotinamide adenine dinucleotide - reduced + D-Tagatose 6-phosphate in the cytosol. Galactitol-1-phosphate dehydrogenase (EC 1.1.1.251), encoded by (BN16_RS11550 or WP_000844208.1) or (WP_000844208.1 or BN16_RS11550).
- D-Galactonate → 2-Dehydro-3-deoxy-D-galactonate + Water in the cytosol. galactonate dehydratase (EC 4.2.1.6), encoded by BN16_RS23375 or BN16_RS23375.
- 2-Dehydro-3-deoxy-D-galactonate + ATP → 2-Dehydro-3-deoxy-D-galactonate 6-phosphate + ADP + proton in the cytosol. 2-dehydro-3-deoxygalactonokinase (EC 2.7.1.58), encoded by BN16_RS03610.
- 2-Dehydro-3-deoxy-D-galactonate 6-phosphate ⇌ Glyceraldehyde 3-phosphate + Pyruvate in the cytosol. 2-dehydro-3-deoxy-6-phosphogalactonate aldolase (EC 4.1.2.21), encoded by BN16_RS23380 or BN16_RS06635.
- D-Tagatose 1,6-biphosphate ⇌ Dihydroxyacetone phosphate + Glyceraldehyde 3-phosphate in the cytosol. Tagatose-bisphosphate aldolase (EC 4.1.2.40), encoded by BN16_RS06230.
- Galactitol 1-phosphate + Nicotinamide adenine dinucleotide ⇌ L-Tagatose 6-phosphate + Nicotinamide adenine dinucleotide - reduced in the cytosol. galactitol-1-phosphate:NAD+ oxidoreductase, encoded by WP_000844208.1 or BN16_RS11550.
- 3-Ketolactose + Water ⇌ 3-Keto-beta-D-galactose + beta D-glucose in the cytosol. 3-Ketolactose galactohydrolase, encoded by BN16_RS19860.
- Water + Lactose → D-Galactose + D-glucose in the cytosol. b-galactosidase (EC 3.2.1.23), encoded by BN16_RS19860 or BN16_RS19860.
- ATP + D-Galactose → ADP + D-galactopyranose 1-phosphate + proton in the cytosol. Galactokinase (EC 2.7.1.6), encoded by BN16_RS18015 or WP_000053419.1.
- D-galactopyranose 1-phosphate + proton + UTP ⇌ Diphosphate + UDP-D-galactose(2-) in the cytosol. Galactose-1-Phosphate Uridylyltransferase (EC 2.7.7.10, 2.7.7.64), encoded by BN16_RS18010 or WP_000191508.1.
- UDPglucose ⇌ UDP-D-galactose(2-) in the cytosol. UDPglucose 4-Epimerase (EC 5.1.3.2), encoded by WP_001265438.1 or BN16_RS18005.
- D-galactopyranose 1-phosphate + UDPglucose ⇌ D-Glucose 1-phosphate + UDP-D-galactose(2-) in the cytosol. UDPglucose-Hexose-1-Phosphate Uridylyltransferase (EC 2.7.7.12), no gene assigned.
- D-Glucose 1-phosphate + proton + UTP ⇌ Diphosphate + UDPglucose in the cytosol. UTP-Glucose-1-Phosphate Uridylyltransferase (EC 2.7.7.9), encoded by BN16_RS15375 or WP_000718995.1.
- 1,4-Lactone + Water ⇌ 4-Hydroxyacid + proton in the cytosol. 1,4-Lactone hydroxyacylhydrolase, encoded by WP_000635545.1.